De Novo Purine Biosynthesis in Bacillus subtilis subsp. subtilis str. 168
Subsystem of Bacillus_subtilis_subsp._subtilis_str._168_SEED_model (yw595/SEED), a genome-scale metabolic model of Bacillus subtilis subsp. subtilis str. 168. It holds 12 reactions and 14 genes.

reaction | equation | compartment | EC | gene rule | PMID
rxn00770: ATP:D-ribose-5-phosphate pyrophosphotransferase | ATP + ribose-5-phosphate <-> AMP + PRPP | cytosol | 2.7.6.1 | peg.51 | -
rxn00790: 5-Phosphoribosylamine:pyrophosphate phosphoribosyltransferase | H2O + L-Glutamine + PRPP -> PPi + L-Glutamate + 5-Phosphoribosylamine | cytosol | 2.4.2.14 | peg.650 | -
rxn02895: 5-Phospho-D-ribosylamine:glycine ligase (ADP-forming) | ATP + Glycine + 5-Phosphoribosylamine -> ADP + Phosphate + H+ + GAR | cytosol | 6.3.4.13 | peg.654 | -
rxn04783: glycinamide ribonucleotide transformylase | ATP + Formate + GAR -> ADP + Phosphate + H+ + N-Formyl-GAR | cytosol | 2.1.2.- | peg.224 | -
rxn03084: 5'-Phosphoribosylformylglycinamide:L-glutamine amido-ligase | H2O + ATP + L-Glutamine + N-Formyl-GAR -> ADP + Phosphate + L-Glutamate + H+ + 5'-Phosphoribosylformylglycinamidine | cytosol | 6.3.5.3 | peg.647 and peg.648 and peg.649 | -
rxn02937: 2-(Formamido)-N1-(5-phosphoribosyl)acetamidine cyclo-ligase | ATP + 5'-Phosphoribosylformylglycinamidine <-> ADP + Phosphate + H+ + AIR | cytosol | 6.3.3.1 | peg.651 | -
rxn03004: 10-Formyltetrahydrofolate:5'-phosphoribosylglycinamide | 10-Formyltetrahydrofolate + GAR <-> H+ + Tetrahydrofolate + N-Formyl-GAR | cytosol | 2.1.2.2 | peg.652 | -
rxn03137: 10-Formyltetrahydrofolate:5'-phosphoribosyl-5-amino-4- | 10-Formyltetrahydrofolate + AICAR <-> Tetrahydrofolate + FAICAR | cytosol | 2.1.2.3 | peg.653 | -
rxn00832: IMP 1,2-hydrolase (decyclizing) | H2O + IMP <-> FAICAR | cytosol | 2.1.2.3, 3.5.4.10 | peg.653 | -
rxn02938: 1-(5-Phospho-D-ribosyl)-5-amino-4-imidazolecarboxylate carboxy-lyase | H+ + 5'-Phosphoribosyl-4-carboxy-5-aminoimidazole -> CO2 + AIR | cytosol | 4.1.1.21 | peg.643 and peg.644 | -
rxn03147: 1-(5-Phosphoribosyl)-5-amino-4-carboxyimidazole:L-aspartate ligase | ATP + L-Aspartate + 5'-Phosphoribosyl-4-carboxy-5-aminoimidazole -> ADP + Phosphate + 2 H+ + SAICAR | cytosol | 6.3.2.6 | peg.646 | -
rxn03136: 1-(5'-Phosphoribosyl)-5-amino-4-(N-succinocarboxamide)-imidazole | SAICAR <-> Fumarate + AICAR | cytosol | 4.3.2.2 | peg.645 | -

Genes: peg.647, peg.648, peg.649, peg.651, peg.650, peg.51, peg.224, peg.653, peg.643, peg.644, peg.652, peg.654, peg.645, peg.646